AGORA2 Escherichia coli KTE214: Glycerophospholipid metabolism (part 1 of 2)
Organism: Escherichia coli KTE214
204 reactions and 77 genes.

1. 2-Acyl-1-(1-alkenyl)-sn-glycero-3-phosphate hydrolase
   2-Acyl-1-(1-Alkenyl)-Sn-Glycero-3-Phosphate + H2O ⇌ 1-Alkenyl-2-acylglycerol + 2 H+ + phosphate  (cytosol)
   Genes: WP_001298457.1

2. CDPcholine:1-alkenyl-2-acylglycerol cholinephosphotransferase
   1-Alkenyl-2-acylglycerol + CDPcholine ⇌ Choline plasmalogen + CMP + H+  (cytosol)
   Genes: WP_001296197.1

3. Acetyl-CoA:1-alkyl-sn-glycero-3-phosphate 2-O-acetyltransferase
   1-alkyl-sn-glycerol 3-phosphate(1-) + Acetyl-CoA + H+ ⇌ 2-Acetyl-1-alkyl-sn-glycero-3-phosphate + CoA  (cytosol)
   Genes: WP_000989441.1 or A173_RS10390

4. 14-methyl-hexa-decanoyl-ACP[acyl-carrier-protein] transferase, EC 2.3.1.180
   14-methyl-hexa-decanoyl-ACP + CoA ⇌ acyl carrier protein + fa12coa,Anteiso-C17:0 CoA Anteisoheptadecanoyl-CoA  (cytosol)
   Genes: A173_RS14330 or A173_RS09140
   MetaNetX MNXR53361

5. 2-methylbutanoyl-CoA[acyl-carrier-protein] transferase, EC 2.3.1.180
   2-methylbutanoyl-CoA(4-) + acyl carrier protein ⇌ 2-methylbutanoyl-ACP,2-methylbutyryl-ACP + CoA  (cytosol)
   Genes: A173_RS09140 or A173_RS14330
   MetaNetX MNXR53357

6. 12-methyl-tetra-decanoyl-ACP[acyl-carrier-protein] transferase, EC 2.3.1.180
   12-methyl-tetra-decanoyl-ACP + CoA ⇌ acyl carrier protein + fa4coa,Anteiso-C15:0 CoA Anteisopentadecanoyl-CoA  (cytosol)
   Genes: A173_RS09140 or A173_RS14330
   MetaNetX MNXR53360

7. 2-methylpropionyl-CoA[acyl-carrier-protein] transferase, EC 2.3.1.180
   acyl carrier protein + isobutyryl-CoA(4-) ⇌ 2-methylpropionyl-ACP,isobutyryl-ACP + CoA  (cytosol)
   Genes: A173_RS09140 or A173_RS14330
   MetaNetX MNXR53359

8. 14-methyl-pentadecanoyl-ACP[acyl-carrier-protein] transferase, EC 2.3.1.180
   14-methyl-pentadecanoyl-ACP + CoA ⇌ acyl carrier protein + fa6coa,Iso-C16:0 CoA Isohexadecanoyl-CoA  (cytosol)
   Genes: A173_RS09140 or A173_RS14330
   MetaNetX MNXR53365

9. 15-methyl-hexa-decanoyl-ACP[acyl-carrier-protein] transferase, EC 2.3.1.180
   15-methyl-hexa-decanoyl-ACP + CoA ⇌ acyl carrier protein + fa11coa, Iso-C17:0 CoA Isoheptadecanoyl-CoA  (cytosol)
   Genes: A173_RS09140 or A173_RS14330
   MetaNetX MNXR53363

10. 13-methyl-tetra-decanoyl-ACP[acyl-carrier-protein] transferase, EC 2.3.1.180
   13-methyl-tetra-decanoyl-ACP + CoA ⇌ acyl carrier protein + fa3coa,Iso-C15:0 CoA Isopentadecanoyl-CoA  (cytosol)
   Genes: A173_RS09140 or A173_RS14330
   MetaNetX MNXR53362

11. 12-methyl-tridecanoyl-ACP[acyl-carrier-protein] transferase, EC 2.3.1.180
   12-methyl-tridecanoyl-ACP + CoA ⇌ acyl carrier protein + fa1coa,Iso-C14:0 CoA Isotetradecanoyl-CoA  (cytosol)
   Genes: A173_RS14330 or A173_RS09140
   MetaNetX MNXR53364

12. 3-methylbutanoyl-CoA[acyl-carrier-protein] transferase, EC 2.3.1.180
   acyl carrier protein + Isovaleryl-CoA ⇌ 3-methylbutanoyl-ACP,isovaleryl-ACP + CoA  (cytosol)
   Genes: A173_RS14330 or A173_RS09140
   MetaNetX MNXR53358

13. hexadecanoyl-ACP[acyl-carrier-protein] transferase, EC 2.3.1.180
   CoA + Palmitoyl-ACP (n-C16:0ACP) ⇌ acyl carrier protein + Palmitoyl-CoA (n-C16:0CoA)  (cytosol)
   Genes: A173_RS14330 or A173_RS09140
   MetaNetX MNXR78083

14. stearyl-ACP[acyl-carrier-protein] transferase, EC 2.3.1.180
   CoA + Octadecanoyl-ACP (n-C18:0ACP) ⇌ acyl carrier protein + Stearoyl-CoA (n-C18:0CoA)  (cytosol)
   Genes: A173_RS14330 or A173_RS09140
   MetaNetX MNXR53368

15. tetradecanoyl-ACP[acyl-carrier-protein] transferase, EC 2.3.1.180
   CoA + Myristoyl-ACP (n-C14:0ACP) ⇌ acyl carrier protein + Tetradecanoyl-CoA (n-C14:0CoA)  (cytosol)
   Genes: A173_RS14330 or A173_RS09140
   MetaNetX MNXR53366

16. myristoyl-1-acylglycerol-3-phosphate O-acyltransferase, EC 2.3.1.51
   1-tetradecanoyl-sn-glycerol 3-phosphate + Tetradecanoyl-CoA (n-C14:0CoA) → CoA + 1,2-ditetradecanoyl-sn-glycerol 3-phosphate  (cytosol)
   Genes: A173_RS03800 or WP_000965712.1 or WP_001443202.1
   MetaNetX MNXR94333

17. CDP-diacylglycerol synthetase (n-C14:0), EC 2.7.7.41
   CTP + H+ + 1,2-ditetradecanoyl-sn-glycerol 3-phosphate → CDP-1,2-ditetradecanoylglycerol + Diphosphate  (cytosol)
   Genes: A173_RS19065 or WP_000922440.1 or A173_RS12510
   MetaNetX MNXR82152

18. CDP-Diacylglycerol pyrophostatase (n-C14:0), EC 3.6.1.26
   CDP-1,2-ditetradecanoylglycerol + H2O → CMP + 2 H+ + 1,2-ditetradecanoyl-sn-glycerol 3-phosphate  (cytosol)
   Genes: A173_RS23050 or WP_001298413.1
   MetaNetX MNXR81884

19. Phosphatidylglycerol synthase (n-C14:0), EC 2.7.8.5
   CDP-1,2-ditetradecanoylglycerol + Glycerol 3-phosphate → CMP + H+ + Phosphatidylglycerophosphate (ditetradecanoyl, n-C14:0)  (cytosol)
   Genes: WP_001160187.1 or A173_RS12515 or A173_RS09610
   MetaNetX MNXR69693

20. phosphatidylglycerol phosphate phosphatase (n-C14:0), EC 3.1.3.27
   H2O + Phosphatidylglycerophosphate (ditetradecanoyl, n-C14:0) → Phosphatidylglycerol (ditetradecanoyl, n-C14:0) + phosphate  (cytosol)
   Genes: (A173_RS17725 or WP_000154049.1) or (WP_001256548.1 or A173_RS12905)
   MetaNetX MNXR94243

21. myristoyl-cardiolipin synthase, EC 2.7.8.-
   2 Phosphatidylglycerol (ditetradecanoyl, n-C14:0) ⇌ cardiolipin (tetratetradecanoyl, n-C14:0) + Glycerol  (cytosol)
   Genes: A173_RS13280 or A173_RS16190
   MetaNetX MNXR94338

22. palmitoyl-cardiolipin synthase, EC 2.7.8.-
   2 Phosphatidylglycerol (dihexadecanoyl, n-C16:0) ⇌ cardiolipin (tetrahexadecanoyl, n-C16:0) + Glycerol  (cytosol)
   Genes: A173_RS13280 or A173_RS16190
   MetaNetX MNXR80553

23. stearoyl-cardiolipin synthase, EC 2.7.8.-
   2 Phosphatidylglycerol (dioctadecanoyl, n-C18:0) ⇌ cardiolipin (tetraoctadecanoyl, n-C18:0) + Glycerol  (cytosol)
   Genes: A173_RS13280 or A173_RS16190
   MetaNetX MNXR80555

24. anteisopentadecanoyl-cardiolipin synthase, EC 2.7.8.-
   2 Phosphatidylglycerol (12-methyl-tetradecanoyl, anteiso-C15) ⇌ cardiolipin (12-methyl-tetradecanoyl, anteiso-C15) + Glycerol  (cytosol)
   Genes: A173_RS13280 or A173_RS16190
   MetaNetX MNXR80560

25. anteisoheptadecanoyl-cardiolipin synthase, EC 2.7.8.-
   2 Phosphatidylglycerol (14-methyl-hexadecanoyl, anteiso-C17) ⇌ cardiolipin (14-methyl-hexadecanoyl, anteiso-C17) + Glycerol  (cytosol)
   Genes: A173_RS16190 or A173_RS13280
   MetaNetX MNXR80557

26. isotetradecanoyl-cardiolipin synthase, EC 2.7.8.-
   2 Phosphatidylglycerol (12-methyltridecanoyl, iso-C14) ⇌ cardiolipin (12-methyl-tridecanoyl, iso-C14) + Glycerol  (cytosol)
   Genes: A173_RS16190 or A173_RS13280
   MetaNetX MNXR80558

27. isopentadecanoyl-cardiolipin synthase, EC 2.7.8.-
   2 Phosphatidylglycerol (13-methyltetradecanoyl, iso-C15) ⇌ cardiolipin (13-methyl-tetradecanoyl, iso-C15) + Glycerol  (cytosol)
   Genes: A173_RS13280 or A173_RS16190
   MetaNetX MNXR80559

28. isohexadecanoyl-cardiolipin synthase, EC 2.7.8.-
   2 Phosphatidylglycerol (14-methylpentadecanoyl, iso-C16) ⇌ cardiolipin (14-methyl-pentadecanoyl, iso-C16) + Glycerol  (cytosol)
   Genes: A173_RS16190 or A173_RS13280
   MetaNetX MNXR80561

29. isoheptadecanoyl-cardiolipin synthase, EC 2.7.8.-
   2 Phosphatidylglycerol (15-methyl-hexadecanoyl, iso-C17) ⇌ cardiolipin (15-methyl-hexadecanoyl, iso-C17) + Glycerol  (cytosol)
   Genes: A173_RS13280 or A173_RS16190
   MetaNetX MNXR80556

30. Glycerol dehydrogenase, EC 1.1.1.6
   Glycerol + NAD+ → glycerone + H+ + NADH  (cytosol)
   Genes: (A173_RS22890 or WP_000374004.1 or A173_RS17015) or (A173_RS22890 or A173_RS17015 or WP_000374004.1)
   MetaNetX MNXR69172

31. Glycerol Kinase, EC 2.7.1.30
   ATP + Glycerol → ADP + Glycerol 3-phosphate + H+  (cytosol)
   Genes: WP_000136799.1 or A173_RS23010
   Rhea 21647; KEGG R00847; MetaNetX MNXR100348

32. glycerol-3-phosphate acyltransferase (C12:0), EC 2.3.1.15
   Dodecanoyl-ACP (n-C12:0ACP) + Glycerol 3-phosphate → 1-acyl-sn-glycerol 3-phosphate(2-) + acyl carrier protein  (cytosol)
   Genes: (WP_001272796.1 or A173_RS22370) or (A173_RS03550 and A173_RS14340)
   MetaNetX MNXR55513

33. 1-tetradecanoyl-sn-glycerol 3-phosphate O-acyltransferase (n-C12:0), EC 2.3.1.51
   1-acyl-sn-glycerol 3-phosphate(2-) + Dodecanoyl-ACP (n-C12:0ACP) → acyl carrier protein + 1,2-didodecanoyl-sn-glycerol 3-phosphate  (cytosol)
   Genes: WP_000965712.1 or WP_001443202.1 or A173_RS03800
   MetaNetX MNXR68311

34. CDP-diacylglycerol synthetase (n-C12:0), EC 2.7.7.41
   CTP + H+ + 1,2-didodecanoyl-sn-glycerol 3-phosphate → CDP-1,2-didodecanoylglycerol + Diphosphate  (cytosol)
   Genes: A173_RS19065 or WP_000922440.1 or A173_RS12510
   MetaNetX MNXR68647

35. CDP-Diacylglycerol pyrophostatase (n-C12:0), EC 3.6.1.26
   CDP-1,2-didodecanoylglycerol + H2O → CMP + 2 H+ + 1,2-didodecanoyl-sn-glycerol 3-phosphate  (cytosol)
   Genes: WP_001298413.1 or A173_RS23050
   MetaNetX MNXR68488

36. Phosphatidylglycerol synthase (n-C12:0), EC 2.7.8.5
   CDP-1,2-didodecanoylglycerol + Glycerol 3-phosphate → CMP + H+ + Phosphatidylglycerophosphate (didodecanoyl, n-C12:0)  (cytosol)
   Genes: A173_RS09610 or WP_001160187.1 or A173_RS12515
   MetaNetX MNXR69692

37. phosphatidylglycerol phosphate phosphatase (n-C14:0), EC 3.1.3.27
   H2O + Phosphatidylglycerophosphate (didodecanoyl, n-C12:0) → Phosphatidylglycerol (didodecanoyl, n-C12:0) + phosphate  (cytosol)
   Genes: (A173_RS17725 or WP_000154049.1) or (WP_001256548.1 or A173_RS12905)
   MetaNetX MNXR69680

38. Phosphatidylserine syntase (n-C12:0), EC 2.7.8.8
   CDP-1,2-didodecanoylglycerol + L-serine → CMP + H+ + phosphatidylserine (didodecanoyl, n-C12:0)  (cytosol)
   Genes: A173_RS06255
   MetaNetX MNXR69812

39. Phosphatidylserine decarboxylase (n-C12:0), EC 4.1.1.65
   H+ + phosphatidylserine (didodecanoyl, n-C12:0) → CO2 + phosphatidylethanolamine (didodecanoyl, n-C12:0)  (cytosol)
   Genes: WP_000933226.1 or A173_RS21385
   MetaNetX MNXR84034

40. Lysophospholipase L1 (2-acylglycerophosphotidate, n-C12:0), EC 3.1.1.5
   1-acyl-sn-glycerol 3-phosphate(2-) + H2O → laurate + Glycerol 3-phosphate + H+  (cytosol)
   Genes: A173_RS23590 or WP_000487654.1
   MetaNetX MNXR3269

41. glycerol-3-phosphate acyltransferase (C14:0), EC 2.3.1.15
   Glycerol 3-phosphate + Myristoyl-ACP (n-C14:0ACP) → 1-tetradecanoyl-sn-glycerol 3-phosphate + acyl carrier protein  (cytosol)
   Genes: (WP_001272796.1 or A173_RS22370) or (A173_RS14340 and A173_RS03550)
   MetaNetX MNXR69065

42. 1-tetradecanoyl-sn-glycerol 3-phosphate O-acyltransferase (n-C14:0), EC 2.3.1.51
   1-tetradecanoyl-sn-glycerol 3-phosphate + Myristoyl-ACP (n-C14:0ACP) → acyl carrier protein + 1,2-ditetradecanoyl-sn-glycerol 3-phosphate  (cytosol)
   Genes: A173_RS03800 or WP_000965712.1 or WP_001443202.1
   MetaNetX MNXR81582

43. Lysophospholipase L1 (2-acylglycerophosphotidate, n-C14:0), EC 3.1.1.5
   1-tetradecanoyl-sn-glycerol 3-phosphate + H2O → Glycerol 3-phosphate + H+ + tetradecanoate (n-C14:0)  (cytosol)
   Genes: A173_RS23590 or WP_000487654.1
   MetaNetX MNXR3270

44. glycerol-3-phosphate acyltransferase (C14:1), EC 2.3.1.15
   Glycerol 3-phosphate + cis-tetradec-7-enoyl-[acyl-carrier protein] (n-C14:1) → 1-tetradec-7-enoyl-sn-glycerol 3-phosphate + acyl carrier protein  (cytosol)
   Genes: (A173_RS22370 or WP_001272796.1) or (A173_RS14340 and A173_RS03550)
   MetaNetX MNXR69066

45. 1-tetradec-7-enoyl-sn-glycerol 3-phosphate O-acyltransferase (n-C14:1), EC 2.3.1.51
   1-tetradec-7-enoyl-sn-glycerol 3-phosphate + cis-tetradec-7-enoyl-[acyl-carrier protein] (n-C14:1) → acyl carrier protein + 1,2-ditetradec-7-enoyl-sn-glycerol 3-phosphate  (cytosol)
   Genes: A173_RS03800 or WP_000965712.1 or WP_001443202.1
   MetaNetX MNXR68313

46. CDP-diacylglycerol synthetase (n-C14:1), EC 2.7.7.41
   CTP + H+ + 1,2-ditetradec-7-enoyl-sn-glycerol 3-phosphate → CDP-1,2-ditetradec-7-enoylglycerol + Diphosphate  (cytosol)
   Genes: A173_RS12510 or WP_000922440.1 or A173_RS19065
   MetaNetX MNXR68649

47. CDP-Diacylglycerol pyrophostatase (n-C14:1), EC 3.6.1.26
   CDP-1,2-ditetradec-7-enoylglycerol + H2O → CMP + 2 H+ + 1,2-ditetradec-7-enoyl-sn-glycerol 3-phosphate  (cytosol)
   Genes: WP_001298413.1 or A173_RS23050
   MetaNetX MNXR68490

48. Phosphatidylglycerol synthase (n-C14:1), EC 2.7.8.5
   CDP-1,2-ditetradec-7-enoylglycerol + Glycerol 3-phosphate → CMP + H+ + Phosphatidylglycerophosphate (ditetradec-7-enoyl, n-C14:1)  (cytosol)
   Genes: WP_001160187.1 or A173_RS12515 or A173_RS09610
   MetaNetX MNXR69694

49. phosphatidylglycerol phosphate phosphatase (n-C14:1), EC 3.1.3.27
   H2O + Phosphatidylglycerophosphate (ditetradec-7-enoyl, n-C14:1) → Phosphatidylglycerol (ditetradec-7-enoyl, n-C14:1) + phosphate  (cytosol)
   Genes: (WP_000154049.1 or A173_RS17725) or (WP_001256548.1 or A173_RS12905)
   MetaNetX MNXR94244

50. Phosphatidylserine syntase (n-C14:1), EC 2.7.8.8
   CDP-1,2-ditetradec-7-enoylglycerol + L-serine → CMP + H+ + phosphatidylserine (ditetradec-7-enoyl, n-C14:1)  (cytosol)
   Genes: A173_RS06255
   MetaNetX MNXR69814

51. Phosphatidylserine decarboxylase (n-C14:1), EC 4.1.1.65
   H+ + phosphatidylserine (ditetradec-7-enoyl, n-C14:1) → CO2 + phosphatidylethanolamine (ditetradec-7-enoyl, n-C14:1)  (cytosol)
   Genes: WP_000933226.1 or A173_RS21385
   MetaNetX MNXR94266

52. Lysophospholipase L1 (2-acylglycerophosphotidate, n-C14:1), EC 3.1.1.5
   1-tetradec-7-enoyl-sn-glycerol 3-phosphate + H2O → Glycerol 3-phosphate + H+ + tetradecenoate (n-C14:1)  (cytosol)
   Genes: WP_000487654.1 or A173_RS23590
   MetaNetX MNXR69333

53. glycerol-3-phosphate acyltransferase (C16:0), EC 2.3.1.15
   Glycerol 3-phosphate + Palmitoyl-ACP (n-C16:0ACP) → 1-hexadecanoyl-sn-glycerol 3-phosphate + acyl carrier protein  (cytosol)
   Genes: (A173_RS22370 or WP_001272796.1) or (A173_RS14340 and A173_RS03550)
   MetaNetX MNXR69067

54. palmitoyl-1-acylglycerol-3-phosphate O-acyltransferase, EC 2.3.1.51
   1-hexadecanoyl-sn-glycerol 3-phosphate + Palmitoyl-CoA (n-C16:0CoA) → CoA + 1,2-dihexadecanoyl-sn-glycerol 3-phosphate  (cytosol)
   Genes: A173_RS03800 or WP_000965712.1 or WP_001443202.1
   MetaNetX MNXR94332

55. CDP-diacylglycerol synthetase (n-C16:0), EC 2.7.7.41
   CTP + H+ + 1,2-dihexadecanoyl-sn-glycerol 3-phosphate → CDP-1,2-dihexadecanoylglycerol + Diphosphate  (cytosol)
   Genes: A173_RS12510 or WP_000922440.1 or A173_RS19065
   MetaNetX MNXR82153

56. CDP-Diacylglycerol pyrophostatase (n-C16:0), EC 3.6.1.26
   CDP-1,2-dihexadecanoylglycerol + H2O → CMP + 2 H+ + 1,2-dihexadecanoyl-sn-glycerol 3-phosphate  (cytosol)
   Genes: WP_001298413.1 or A173_RS23050
   MetaNetX MNXR81885

57. Phosphatidylglycerol synthase (n-C16:0), EC 2.7.8.5
   CDP-1,2-dihexadecanoylglycerol + Glycerol 3-phosphate → CMP + H+ + Phosphatidylglycerophosphate (dihexadecanoyl, n-C16:0)  (cytosol)
   Genes: WP_001160187.1 or A173_RS12515 or A173_RS09610
   MetaNetX MNXR69695

58. phosphatidylglycerol phosphate phosphatase (n-C16:0), EC 3.1.3.27
   H2O + Phosphatidylglycerophosphate (dihexadecanoyl, n-C16:0) → Phosphatidylglycerol (dihexadecanoyl, n-C16:0) + phosphate  (cytosol)
   Genes: (A173_RS17725 or WP_000154049.1) or (WP_001256548.1 or A173_RS12905)
   MetaNetX MNXR69683

59. Phosphatidylserine syntase (n-C16:0), EC 2.7.8.8
   CDP-1,2-dihexadecanoylglycerol + L-serine → CMP + H+ + phosphatidylserine (dihexadecanoyl, n-C16:0)  (cytosol)
   Genes: A173_RS06255
   MetaNetX MNXR69815

60. Phosphatidylserine decarboxylase (n-C16:0), EC 4.1.1.65
   H+ + phosphatidylserine (dihexadecanoyl, n-C16:0) → CO2 + phosphatidylethanolamine (dihexadecanoyl, n-C16:0)  (cytosol)
   Genes: A173_RS21385 or WP_000933226.1
   MetaNetX MNXR69804

61. 1-hexadecanoyl-sn-glycerol 3-phosphate O-acyltransferase (n-C16:0), EC 2.3.1.51
   1-hexadecanoyl-sn-glycerol 3-phosphate + Palmitoyl-ACP (n-C16:0ACP) → acyl carrier protein + 1,2-dihexadecanoyl-sn-glycerol 3-phosphate  (cytosol)
   Genes: A173_RS03800 or WP_000965712.1 or WP_001443202.1
   MetaNetX MNXR81583

62. Lysophospholipase L1 (2-acylglycerophosphotidate, n-C16:0), EC 3.1.1.5
   1-hexadecanoyl-sn-glycerol 3-phosphate + H2O → Glycerol 3-phosphate + H+ + Hexadecanoate (n-C16:0)  (cytosol)
   Genes: A173_RS23590 or WP_000487654.1
   MetaNetX MNXR69334

63. glycerol-3-phosphate acyltransferase (C16:1), EC 2.3.1.15
   Glycerol 3-phosphate + cis-hexadec-9-enoyl-[acyl-carrier protein] (n-C16:1) → 1-hexadec-9-enoyl-sn-glycerol 3-phosphate + acyl carrier protein  (cytosol)
   Genes: (WP_001272796.1 or A173_RS22370) or (A173_RS03550 and A173_RS14340)
   MetaNetX MNXR82925

64. 1-hexadec-7-enoyl-sn-glycerol 3-phosphate O-acyltransferase (n-C16:1), EC 2.3.1.51
   1-hexadec-9-enoyl-sn-glycerol 3-phosphate + cis-hexadec-9-enoyl-[acyl-carrier protein] (n-C16:1) → acyl carrier protein + 1,2-dihexadec-9-enoyl-sn-glycerol 3-phosphate  (cytosol)
   Genes: A173_RS03800 or WP_000965712.1 or WP_001443202.1
   MetaNetX MNXR81585

65. CDP-diacylglycerol synthetase (n-C16:1), EC 2.7.7.41
   CTP + H+ + 1,2-dihexadec-9-enoyl-sn-glycerol 3-phosphate → CDP-1,2-dihexadec-9-enoylglycerol + Diphosphate  (cytosol)
   Genes: A173_RS19065 or WP_000922440.1 or A173_RS12510
   MetaNetX MNXR68652

66. CDP-Diacylglycerol pyrophostatase (n-C16:1), EC 3.6.1.26
   CDP-1,2-dihexadec-9-enoylglycerol + H2O → CMP + 2 H+ + 1,2-dihexadec-9-enoyl-sn-glycerol 3-phosphate  (cytosol)
   Genes: WP_001298413.1 or A173_RS23050
   MetaNetX MNXR68493

67. Phosphatidylglycerol synthase (n-C16:1), EC 2.7.8.5
   CDP-1,2-dihexadec-9-enoylglycerol + Glycerol 3-phosphate → CMP + H+ + Phosphatidylglycerophosphate (dihexadec-9-enoyl, n-C16:1)  (cytosol)
   Genes: A173_RS09610 or WP_001160187.1 or A173_RS12515
   MetaNetX MNXR69697

68. phosphatidylglycerol phosphate phosphatase (n-C16:1), EC 3.1.3.27
   H2O + Phosphatidylglycerophosphate (dihexadec-9-enoyl, n-C16:1) → Phosphatidylglycerol (dihexadec-9-enoyl, n-C16:1) + phosphate  (cytosol)
   Genes: (WP_000154049.1 or A173_RS17725) or (WP_001256548.1 or A173_RS12905)
   MetaNetX MNXR69685

69. Phosphatidylserine syntase (n-C16:1), EC 2.7.8.8
   CDP-1,2-dihexadec-9-enoylglycerol + L-serine → CMP + H+ + phosphatidylserine (dihexadec-9-enoyl, n-C16:1)  (cytosol)
   Genes: A173_RS06255
   MetaNetX MNXR69816

70. Phosphatidylserine decarboxylase (n-C16:1), EC 4.1.1.65
   H+ + phosphatidylserine (dihexadec-9-enoyl, n-C16:1) → CO2 + phosphatidylethanolamine (dihexadec-9enoyl, n-C16:1)  (cytosol)
   Genes: A173_RS21385 or WP_000933226.1
   MetaNetX MNXR84036

71. Lysophospholipase L1 (2-acylglycerophosphotidate, n-C16:1), EC 3.1.1.5
   1-hexadec-9-enoyl-sn-glycerol 3-phosphate + H2O → Glycerol 3-phosphate + H+ + Hexadecenoate (n-C16:1)  (cytosol)
   Genes: A173_RS23590 or WP_000487654.1
   MetaNetX MNXR80380

72. glycerol-3-phosphate acyltransferase (C18:0), EC 2.3.1.15
   Glycerol 3-phosphate + Octadecanoyl-ACP (n-C18:0ACP) → 1-octadecanoyl-sn-glycerol 3-phosphate + acyl carrier protein  (cytosol)
   Genes: (A173_RS22370 or WP_001272796.1) or (A173_RS14340 and A173_RS03550)
   MetaNetX MNXR82926

73. stearoyl-1-acylglycerol-3-phosphate O-acyltransferase, EC 2.3.1.51
   1-octadecanoyl-sn-glycerol 3-phosphate + Stearoyl-CoA (n-C18:0CoA) → CoA + 1,2-dioctadecanoyl-sn-glycerol 3-phosphate  (cytosol)
   Genes: A173_RS03800 or WP_001443202.1 or WP_000965712.1
   MetaNetX MNXR94334

74. CDP-diacylglycerol synthetase (n-C18:0), EC 2.7.7.41
   CTP + H+ + 1,2-dioctadecanoyl-sn-glycerol 3-phosphate → CDP-1,2-dioctadecanoylglycerol + Diphosphate  (cytosol)
   Genes: A173_RS19065 or WP_000922440.1 or A173_RS12510
   MetaNetX MNXR82154

75. CDP-Diacylglycerol pyrophostatase (n-C18:0), EC 3.6.1.26
   CDP-1,2-dioctadecanoylglycerol + H2O → CMP + 2 H+ + 1,2-dioctadecanoyl-sn-glycerol 3-phosphate  (cytosol)
   Genes: WP_001298413.1 or A173_RS23050
   MetaNetX MNXR81886

76. Phosphatidylglycerol synthase (n-C18:0), EC 2.7.8.5
   CDP-1,2-dioctadecanoylglycerol + Glycerol 3-phosphate → CMP + H+ + Phosphatidylglycerophosphate (dioctadecanoyl, n-C18:0)  (cytosol)
   Genes: A173_RS09610 or WP_001160187.1 or A173_RS12515
   MetaNetX MNXR69698

77. phosphatidylglycerol phosphate phosphatase (n-C18:0), EC 3.1.3.27
   H2O + Phosphatidylglycerophosphate (dioctadecanoyl, n-C18:0) → Phosphatidylglycerol (dioctadecanoyl, n-C18:0) + phosphate  (cytosol)
   Genes: (WP_000154049.1 or A173_RS17725) or (A173_RS12905 or WP_001256548.1)
   MetaNetX MNXR69686

78. Phosphatidylserine syntase (n-C18:0), EC 2.7.8.8
   CDP-1,2-dioctadecanoylglycerol + L-serine → CMP + H+ + phosphatidylserine (dioctadecanoyl, n-C18:0)  (cytosol)
   Genes: A173_RS06255
   MetaNetX MNXR69817

79. Phosphatidylserine decarboxylase (n-C18:0), EC 4.1.1.65
   H+ + phosphatidylserine (dioctadecanoyl, n-C18:0) → CO2 + phosphatidylethanolamine (dioctadecanoyl, n-C18:0)  (cytosol)
   Genes: A173_RS21385 or WP_000933226.1
   MetaNetX MNXR69806

80. 1-octadecanoyl-sn-glycerol 3-phosphate O-acyltransferase (n-C18:0), EC 2.3.1.51
   1-octadecanoyl-sn-glycerol 3-phosphate + Octadecanoyl-ACP (n-C18:0ACP) → acyl carrier protein + 1,2-dioctadecanoyl-sn-glycerol 3-phosphate  (cytosol)
   Genes: A173_RS03800 or WP_000965712.1 or WP_001443202.1
   MetaNetX MNXR81586

81. Lysophospholipase L1 (2-acylglycerophosphotidate, n-C18:0), EC 3.1.1.5
   1-octadecanoyl-sn-glycerol 3-phosphate + H2O → Glycerol 3-phosphate + H+ + octadecanoate (n-C18:0)  (cytosol)
   Genes: WP_000487654.1 or A173_RS23590
   MetaNetX MNXR69336

82. glycerol-3-phosphate acyltransferase (C18:1), EC 2.3.1.15
   Glycerol 3-phosphate + cis-octadec-11-enoyl-[acyl-carrier protein] (n-C18:1) → 1-octadec-11-enoyl-sn-glycerol 3-phosphate + acyl carrier protein  (cytosol)
   Genes: (WP_001272796.1 or A173_RS22370) or (A173_RS03550 and A173_RS14340)
   MetaNetX MNXR82928

83. 1-octadec-7-enoyl-sn-glycerol 3-phosphate O-acyltransferase (n-C18:1), EC 2.3.1.51
   1-octadec-11-enoyl-sn-glycerol 3-phosphate + cis-octadec-11-enoyl-[acyl-carrier protein] (n-C18:1) → acyl carrier protein + 1,2-dioctadec-11-enoyl-sn-glycerol 3-phosphate  (cytosol)
   Genes: WP_001443202.1 or WP_000965712.1 or A173_RS03800
   MetaNetX MNXR81588

84. CDP-diacylglycerol synthetase (n-C18:1), EC 2.7.7.41
   CTP + H+ + 1,2-dioctadec-11-enoyl-sn-glycerol 3-phosphate → CDP-1,2-dioctadec-11-enoylglycerol + Diphosphate  (cytosol)
   Genes: A173_RS19065 or WP_000922440.1 or A173_RS12510
   MetaNetX MNXR68654

85. CDP-Diacylglycerol pyrophostatase (n-C18:1), EC 3.6.1.26
   CDP-1,2-dioctadec-11-enoylglycerol + H2O → CMP + 2 H+ + 1,2-dioctadec-11-enoyl-sn-glycerol 3-phosphate  (cytosol)
   Genes: A173_RS23050 or WP_001298413.1
   MetaNetX MNXR68495

86. Phosphatidylglycerol synthase (n-C18:1), EC 2.7.8.5
   CDP-1,2-dioctadec-11-enoylglycerol + Glycerol 3-phosphate → CMP + H+ + Phosphatidylglycerophosphate (dioctadec-11-enoyl, n-C18:1)  (cytosol)
   Genes: A173_RS09610 or WP_001160187.1 or A173_RS12515
   MetaNetX MNXR69699

87. phosphatidylglycerol phosphate phosphatase (n-C18:1), EC 3.1.3.27
   H2O + Phosphatidylglycerophosphate (dioctadec-11-enoyl, n-C18:1) → Phosphatidylglycerol (dioctadec-11-enoyl, n-C18:1) + phosphate  (cytosol)
   Genes: (A173_RS17725 or WP_000154049.1) or (WP_001256548.1 or A173_RS12905)
   MetaNetX MNXR69687

88. Phosphatidylserine syntase (n-C18:1), EC 2.7.8.8
   CDP-1,2-dioctadec-11-enoylglycerol + L-serine → CMP + H+ + phosphatidylserine (dioctadec-11-enoyl, n-C18:1)  (cytosol)
   Genes: A173_RS06255
   MetaNetX MNXR69818

89. Phosphatidylserine decarboxylase (n-C18:1), EC 4.1.1.65
   H+ + phosphatidylserine (dioctadec-11-enoyl, n-C18:1) → CO2 + phosphatidylethanolamine (dioctadec-11-enoyl, n-C18:1)  (cytosol)
   Genes: A173_RS21385 or WP_000933226.1
   MetaNetX MNXR69807

90. Lysophospholipase L1 (2-acylglycerophosphotidate, n-C18:1), EC 3.1.1.5
   1-octadec-11-enoyl-sn-glycerol 3-phosphate + H2O → Glycerol 3-phosphate + H+ + octadecenoate (n-C18:1)  (cytosol)
   Genes: WP_000487654.1 or A173_RS23590
   MetaNetX MNXR69337

91. anteisopentadecanoyl-glycerol-3-phosphate O-acyltransferase, EC 2.3.1.15
   fa4coa,Anteiso-C15:0 CoA Anteisopentadecanoyl-CoA + Glycerol 3-phosphate + H+ → 1-anteisopentadecanoyl-sn-glycerol 3-phosphate (12-methyl-tetradecanoyl, anteiso-C15) + CoA  (cytosol)
   Genes: (A173_RS22370 or WP_001272796.1) or (A173_RS14340 and A173_RS03550)
   MetaNetX MNXR28666

92. anteisopentadecanoyl-1-acylglycerol-3-phosphate O-acyltransferase, EC 2.3.1.51
   1-anteisopentadecanoyl-sn-glycerol 3-phosphate (12-methyl-tetradecanoyl, anteiso-C15) + fa4coa,Anteiso-C15:0 CoA Anteisopentadecanoyl-CoA → CoA + H+ + 1,2-dianteisopentadecanoyl-sn-glycerol 3-phosphate (12-methyl-tetradecanoyl, anteiso-C15)  (cytosol)
   Genes: A173_RS03800 or WP_001443202.1 or WP_000965712.1
   MetaNetX MNXR28675

93. anteisopentadecanoyl-phosphatidate cytidylyltransferase, EC 2.7.7.41
   CTP + H+ + 1,2-dianteisopentadecanoyl-sn-glycerol 3-phosphate (12-methyl-tetradecanoyl, anteiso-C15) → CDP-1,2-dianteisopentadecanoylglycerol (12-methyl-tetradecanoyl, anteiso-C15) + Diphosphate  (cytosol)
   Genes: WP_000922440.1 or A173_RS19065 or A173_RS12510
   MetaNetX MNXR80505

94. anteisopentadecanoyl-CDPdiacylglycerolsn-glycerol-3-phosphate 3-phosphatidyltransferase, EC 2.7.8.5
   CDP-1,2-dianteisopentadecanoylglycerol (12-methyl-tetradecanoyl, anteiso-C15) + Glycerol 3-phosphate → CMP + H+ + Phosphatidylglycerophosphate (12-methyl-tetradecanoyl, anteiso-C15)  (cytosol)
   Genes: A173_RS09610 or WP_001160187.1 or A173_RS12515
   MetaNetX MNXR28720

95. anteisopentadecanoyl-Phosphatidylglycerophosphate phosphohydrolase, EC 3.1.3.27
   H2O + Phosphatidylglycerophosphate (12-methyl-tetradecanoyl, anteiso-C15) → Phosphatidylglycerol (12-methyl-tetradecanoyl, anteiso-C15) + phosphate  (cytosol)
   Genes: (A173_RS17725 or WP_000154049.1) or (A173_RS12905 or WP_001256548.1)
   MetaNetX MNXR28726

96. anteisopentadecanoyl-CDPdiacylglycerol-serine O-phosphatidyltransferase, EC 2.7.8.8
   CDP-1,2-dianteisopentadecanoylglycerol (12-methyl-tetradecanoyl, anteiso-C15) + L-serine → CMP + H+ + Phosphatidylserine (12-methyl-tetradecanoyl, anteiso-C15)  (cytosol)
   Genes: A173_RS06255
   MetaNetX MNXR28687

97. anteisopentadecanoyl-phosphatidylserine decarboxylase, EC 4.1.1.65
   H+ + Phosphatidylserine (12-methyl-tetradecanoyl, anteiso-C15) → CO2 + Phosphatidylethanolamine (12-methyl-tetradecanoyl, anteiso-C15)  (cytosol)
   Genes: A173_RS21385 or WP_000933226.1
   MetaNetX MNXR28693

98. anteisoheptadecanoyl-glycerol-3-phosphate O-acyltransferase, EC 2.3.1.15
   fa12coa,Anteiso-C17:0 CoA Anteisoheptadecanoyl-CoA + Glycerol 3-phosphate → 1-anteisoheptadecanoyl-sn-glycerol 3-phosphate (14-methyl-hexadecanoyl, anteiso-C17) + CoA  (cytosol)
   Genes: (WP_001272796.1 or A173_RS22370) or (A173_RS14340 and A173_RS03550)
   MetaNetX MNXR28663

99. anteisoheptadecanoyl-1-acylglycerol-3-phosphate O-acyltransferase, EC 2.3.1.51
   1-anteisoheptadecanoyl-sn-glycerol 3-phosphate (14-methyl-hexadecanoyl, anteiso-C17) + fa12coa,Anteiso-C17:0 CoA Anteisoheptadecanoyl-CoA → CoA + 1,2-dianteisoheptadecanoyl-sn-glycerol 3-phosphate (14-methyl-hexadecanoyl, anteiso-C17)  (cytosol)
   Genes: A173_RS03800 or WP_000965712.1 or WP_001443202.1
   MetaNetX MNXR28671

100. anteisoheptadecanoyl-phosphatidate cytidylyltransferase, EC 2.7.7.41
   CTP + H+ + 1,2-dianteisoheptadecanoyl-sn-glycerol 3-phosphate (14-methyl-hexadecanoyl, anteiso-C17) → CDP-1,2-dianteisoheptadecanoylglycerol (14-methyl-hexadecanoyl, anteiso-C17) + Diphosphate  (cytosol)
   Genes: WP_000922440.1 or A173_RS19065 or A173_RS12510
   MetaNetX MNXR80502

101. anteisoheptadecanoyl-CDPdiacylglycerolsn-glycerol-3-phosphate 3-phosphatidyltransferase, EC 2.7.8.5
   CDP-1,2-dianteisoheptadecanoylglycerol (14-methyl-hexadecanoyl, anteiso-C17) + Glycerol 3-phosphate → CMP + H+ + Phosphatidylglycerophosphate (14-methyl-hexadecanoyl, anteiso-C17)  (cytosol)
   Genes: A173_RS12515 or WP_001160187.1 or A173_RS09610
   MetaNetX MNXR28717

102. anteisoheptadecanoyl-Phosphatidylglycerophosphate phosphohydrolase, EC 3.1.3.27
   H2O + Phosphatidylglycerophosphate (14-methyl-hexadecanoyl, anteiso-C17) → Phosphatidylglycerol (14-methyl-hexadecanoyl, anteiso-C17) + phosphate  (cytosol)
   Genes: (A173_RS17725 or WP_000154049.1) or (A173_RS12905 or WP_001256548.1)
   MetaNetX MNXR28723

103. anteisoheptadecanoyl-CDPdiacylglycerol-serine O-phosphatidyltransferase, EC 2.7.8.8
   CDP-1,2-dianteisoheptadecanoylglycerol (14-methyl-hexadecanoyl, anteiso-C17) + L-serine → CMP + H+ + Phosphatidylserine (14-methyl-hexadecanoyl, anteiso-C17)  (cytosol)
   Genes: A173_RS06255
   MetaNetX MNXR28684